Lactobacillus sakei strain MFPB19 (Tjmoutinho/Lactobacillus): Reactions with no subsystem (part 2 of 2)
Organism: Latilactobacillus sakei
261 reactions and 194 genes.

- Malonyl-acyl-carrierprotein- + 8-methyl-decanoyl-ACP → CO2 + ACP + 10-methyl-3-oxo-dodecanoyl-ACP in the cytosol. 8-methyl-decanoyl-ACP:malonyl-[acyl-carrier-protein] C-acyltransferase (decarboxylating) (EC 2.3.1.0), encoded by 1599__SBML_DOTHSBML_DOT__peg_._926 and 1599__SBML_DOTHSBML_DOT__peg_._930.
- NADPH + H+ + 10-methyl-3-oxo-dodecanoyl-ACP → NADP + 10-methyl-3-hydroxy-dodecanoyl-ACP in the cytosol. 10-methyl-3-oxo-dodecanoyl-ACP:NADP+ oxidoreductase (EC 1.1.1.0), no gene assigned.
- 10-methyl-3-hydroxy-dodecanoyl-ACP → H2O + 10-methyl-trans-dodec-2-enoyl-ACP in the cytosol. 10-methyl-3-hydroxy-dodecanoyl-ACP hydro-lyase (EC 4.2.1.0), no gene assigned.
- NADH + H+ + 10-methyl-trans-dodec-2-enoyl-ACP → NAD + 10-methyl-dodecanoyl-ACP in the cytosol. 10-methyl-trans-dodec-2-enoyl-ACP:NAD+ oxidoreductase (A-specific) (EC 1.3.1.0), encoded by 1599__SBML_DOTHSBML_DOT__peg_._936.
- Malonyl-acyl-carrierprotein- + 10-methyl-dodecanoyl-ACP → CO2 + ACP + 12-methyl-3-oxo-tetra-decanoyl-ACP in the cytosol. 10-methyl-dodecanoyl-ACP:malonyl-[acyl-carrier-protein] C-acyltransferase (decarboxylating) (EC 2.3.1.0), encoded by 1599__SBML_DOTHSBML_DOT__peg_._926 and 1599__SBML_DOTHSBML_DOT__peg_._930.
- NADPH + H+ + 12-methyl-3-oxo-tetra-decanoyl-ACP → NADP + 12-methyl-3-hydroxy-tetra-decanoyl-ACP in the cytosol. 12-methyl-3-oxo-tetra-decanoyl-ACP:NADP+ oxidoreductase (EC 1.1.1.0), no gene assigned.
- 12-methyl-3-hydroxy-tetra-decanoyl-ACP → H2O + 12-methyl-trans-tetra-dec-2-enoyl-ACP in the cytosol. 12-methyl-3-hydroxy-tetra-decanoyl-ACP hydro-lyase (EC 4.2.1.0), no gene assigned.
- NADH + H+ + 12-methyl-trans-tetra-dec-2-enoyl-ACP → NAD + 12-methyl-tetra-decanoyl-ACP in the cytosol. 12-methyl-trans-tetra-dec-2-enoyl-ACP:NAD+ oxidoreductase (A-specific) (EC 1.3.1.0), encoded by 1599__SBML_DOTHSBML_DOT__peg_._936.
- Malonyl-acyl-carrierprotein- + 12-methyl-tetra-decanoyl-ACP → CO2 + ACP + 14-methyl-3-oxo-hexa-decanoyl-ACP in the cytosol. 12-methyl-tetra-decanoyl-ACP:malonyl-[acyl-carrier-protein] C-acyltransferase (decarboxylating) (EC 2.3.1.0), encoded by 1599__SBML_DOTHSBML_DOT__peg_._926 and 1599__SBML_DOTHSBML_DOT__peg_._930.
- NADPH + H+ + 14-methyl-3-oxo-hexa-decanoyl-ACP → NADP + 14-methyl-3-hydroxy-hexa-decanoyl-ACP in the cytosol. 14-methyl-3-oxo-hexa-decanoyl-ACP:NADP+ oxidoreductase (EC 1.1.1.0), no gene assigned.
- 14-methyl-3-hydroxy-hexa-decanoyl-ACP → H2O + 14-methyl-trans-hexa-dec-2-enoyl-ACP in the cytosol. 14-methyl-3-hydroxy-hexa-decanoyl-ACP hydro-lyase (EC 4.2.1.0), no gene assigned.
- NADH + H+ + 14-methyl-trans-hexa-dec-2-enoyl-ACP → NAD + 14-methyl-hexa-decanoyl-ACP in the cytosol. 14-methyl-trans-hexa-dec-2-enoyl-ACP:NAD+ oxidoreductase (A-specific) (EC 1.3.1.0), encoded by 1599__SBML_DOTHSBML_DOT__peg_._936.
- → DNA replication in the cytosol. DNA replication, encoded by 1599__SBML_DOTHSBML_DOT__peg_._1 and 1599__SBML_DOTHSBML_DOT__peg_._1091 and 1599__SBML_DOTHSBML_DOT__peg_._1092 and 1599__SBML_DOTHSBML_DOT__peg_._1104 and 1599__SBML_DOTHSBML_DOT__peg_._1130 and 1599__SBML_DOTHSBML_DOT__peg_._1140 and 1599__SBML_DOTHSBML_DOT__peg_._1141 and 1599__SBML_DOTHSBML_DOT__peg_._1149 and 1599__SBML_DOTHSBML_DOT__peg_._1183 and 1599__SBML_DOTHSBML_DOT__peg_._1534 and 1599__SBML_DOTHSBML_DOT__peg_._1691 and 1599__SBML_DOTHSBML_DOT__peg_._2 and 1599__SBML_DOTHSBML_DOT__peg_._388 and 1599__SBML_DOTHSBML_DOT__peg_._394 and 1599__SBML_DOTHSBML_DOT__peg_._5 and 1599__SBML_DOTHSBML_DOT__peg_._6 and 1599__SBML_DOTHSBML_DOT__peg_._796 and 1599__SBML_DOTHSBML_DOT__peg_._8 and 1599__SBML_DOTHSBML_DOT__peg_._816.
- ATP + H+ + ribose-5-phosphate ⇌ ADP + Ribose 1,5-bisphosphate in the cytosol. ATP:D-ribose-5-phosphate 1-phosphotransferase (EC 2.7.1.18), encoded by 1599__SBML_DOTHSBML_DOT__peg_._1258.
- 24 UDP-glucose + Isopentadecanoyllipoteichoic acid (n=24), linked, unsubstituted ⇌ 24 UDP + Isopentadecanoyllipoteichoic acid (n=24), linked, glucose substituted in the cytosol. isopentadecanoyl-lipoteichoic acid synthesis (n=24), linked, glucose substituted (EC 2.4.1.52), encoded by 1599__SBML_DOTHSBML_DOT__peg_._1713.
- CTP + 1,2-diisohexadecanoyl-sn-glycerol 3-phosphate ⇌ PPi + H+ + CDP-1,2-diisohexadecanoylglycerol in the cytosol. isohexadecanoyl-phosphatidate cytidylyltransferase (EC 2.7.7.41), encoded by 1599__SBML_DOTHSBML_DOT__peg_._1392.
- CMP-N-acetylneuraminate + GT1a ⇌ CMP + H+ + GQ1 in the cytosol. rxn03463 (EC 2.4.99.8), encoded by 1599__SBML_DOTHSBML_DOT__peg_._787.
- Neu5Ac + GT1b ⇌ H2O + GQ1 in the cytosol. Acylneuraminyl hydrolase (EC 3.2.1.18), encoded by 1599__SBML_DOTHSBML_DOT__peg_._1292.
- H2O + LACT ⇌ D-Glucose + Galactose in the cytosol. Lactose galactohydrolase (EC 3.2.1.108, 3.2.1.23), encoded by 1599__SBML_DOTHSBML_DOT__peg_._1860 or 1599__SBML_DOTHSBML_DOT__peg_._1859.
- 2 H+ + 2 Glucose-1-phosphate ⇌ D-Glucose + D-glucose-1,6-biphosphate in the cytosol. D-Glucose-1-phosphate:D-glucose-1-phosphate 6-phosphotransferase (EC 2.7.1.41), encoded by 1599__SBML_DOTHSBML_DOT__peg_._344.
- D-Glucose ⇌ D-Fructose in the cytosol. D-glucose aldose-ketose-isomerase (EC 5.3.1.5), encoded by 1599__SBML_DOTHSBML_DOT__peg_._1304 or 1599__SBML_DOTHSBML_DOT__peg_._2088 or 1599__SBML_DOTHSBML_DOT__peg_._2089.
- ATP + D-Fructose ⇌ ADP + H+ + D-fructose-6-phosphate in the cytosol. ATP:D-fructose 6-phosphotransferase (EC 2.7.1.1, 2.7.1.4), encoded by 1599__SBML_DOTHSBML_DOT__peg_._1938.
- ITP + D-fructose-6-phosphate ⇌ H+ + IDP + D-fructose-1,6-bisphosphate in the cytosol. ITP:D-fructose-6-phosphate 1-phosphotransferase (EC 2.7.1.11), encoded by 1599__SBML_DOTHSBML_DOT__peg_._1954.
- UTP + D-fructose-6-phosphate ⇌ UDP + H+ + D-fructose-1,6-bisphosphate in the cytosol. UTP:D-fructose-6-phosphate 1-phosphotransferase (EC 2.7.1.11), encoded by 1599__SBML_DOTHSBML_DOT__peg_._1954.
- ADP + D-fructose-6-phosphate ⇌ AMP + 2 H+ + D-fructose-1,6-bisphosphate in the cytosol. ADP:D-fructose-6-phosphate 1-phosphotransferase (EC 2.7.1.146), encoded by 1599__SBML_DOTHSBML_DOT__peg_._209.
- CTP + D-fructose-6-phosphate ⇌ H+ + CDP + D-fructose-1,6-bisphosphate in the cytosol. CTP:D-fructose-6-phosphate 1-phosphotransferase (EC 2.7.1.11), encoded by 1599__SBML_DOTHSBML_DOT__peg_._1954.
- D-mannose-6-phosphate ⇌ D-fructose-6-phosphate in the cytosol. D-mannose-6-phosphate aldose-ketose-isomerase (EC 5.3.1.8), encoded by 1599__SBML_DOTHSBML_DOT__peg_._1266.
- D-glucose-6-phosphate ⇌ D-fructose-6-phosphate in the cytosol. D-glucose-6-phosphate aldose-ketose-isomerase (EC 5.3.1.9), encoded by 1599__SBML_DOTHSBML_DOT__peg_._1304 or 1599__SBML_DOTHSBML_DOT__peg_._2088 or 1599__SBML_DOTHSBML_DOT__peg_._2089.
- H2O + alpha-Methyl-D-glucoside ⇌ D-Glucose + Methanol in the cytosol. beta-glucosidase (methyl-alpha-D-glucoside) (EC 3.2.1.21), encoded by 1599__SBML_DOTHSBML_DOT__peg_._1292.
- H2O + beta-Methylglucoside ⇌ D-Glucose + Methanol in the cytosol. beta-glucosidase (EC 3.2.1.21), encoded by 1599__SBML_DOTHSBML_DOT__peg_._1292.
- ATP + Nucleoside phosphate ⇌ ADP + NDP in the cytosol. ATP:nucleoside-phosphate phosphotransferase (EC 2.7.4.4), encoded by 1599__SBML_DOTHSBML_DOT__peg_._793.
- 24 ATP + 24 D-Alanine + Myristoyllipoteichoic acid (n=24), linked, unsubstituted → 24 PPi + 24 AMP + 50 H+ + Myristoyllipoteichoic acid (n=24), linked, D-alanine substituted in the cytosol. myristoyl-lipoteichoic acid synthesis (n=24), unlinked, D-alanine substituted, encoded by 1599__SBML_DOTHSBML_DOT__peg_._452.
- CTP + 1,2-ditetradec-7-enoyl-sn-glycerol 3-phosphate ⇌ PPi + H+ + CDP-1,2-ditetradec-7-enoylglycerol in the cytosol. CDP-diacylglycerol synthetase (n-C14:1) (EC 2.7.7.41), encoded by 1599__SBML_DOTHSBML_DOT__peg_._1392.
- NADH + H+ + 2-Demethylmenaquinone 8 ⇌ NAD + 2-Demethylmenaquinol 8 in the cytosol. quinone reductase (EC 1.6.5.2, 1.6.5.3), encoded by 1599__SBML_DOTHSBML_DOT__peg_._255 or 1599__SBML_DOTHSBML_DOT__peg_._364.
- ATP + Volemulose ⇌ ADP + Sedoheptulose 1-phosphate in the cytosol. ATP:sedoheptulose 1-phosphotransferase (EC 2.7.1.3), encoded by 1599__SBML_DOTHSBML_DOT__peg_._141.
- NADH + 2 H+ + Riboflavin ⇌ NAD + Reduced riboflavin in the cytosol. reduced-riboflavin:NAD+ oxidoreductase (EC 1.5.1.30, 1.5.1.41), encoded by 1599__SBML_DOTHSBML_DOT__peg_._784.
- H+ + ALCTT → CO2 + ACTN in the cytosol. 2-Acetolactate carboxy-lyase (EC 4.1.1.5), encoded by 1599__SBML_DOTHSBML_DOT__peg_._1097.
- NAD + TTP ⇌ NADP + H+ + dTDP in the cytosol. NAD kinase (dTTP) (EC 2.7.1.23), encoded by 1599__SBML_DOTHSBML_DOT__peg_._1574.
- H2O + gly-pro-L → Glycine + L-Proline in the cytosol. methionyl aminopeptidase, encoded by 1599__SBML_DOTHSBML_DOT__peg_._1655.
- CTP + 1,2-diisotetradecanoyl-sn-glycerol 3-phosphate ⇌ PPi + H+ + CDP-1,2-diisotetradecanoylglycerol in the cytosol. isotetradecanoyl-phosphatidate cytidylyltransferase (EC 2.7.7.41), encoded by 1599__SBML_DOTHSBML_DOT__peg_._1392.
- L-Lactate + Ubiquinone-8 → Pyruvate + Ubiquinol-8 in the cytosol. lactate oxidation (EC 1.1.2.3), encoded by 1599__SBML_DOTHSBML_DOT__peg_._1752 or 1599__SBML_DOTHSBML_DOT__peg_._500.
- TPP + ALCTT ⇌ Pyruvate + 2-Hydroxyethyl-ThPP in the cytosol. 2-Acetolactate pyruvate-lyase (carboxylating) (EC 2.2.1.6), encoded by 1599__SBML_DOTHSBML_DOT__peg_._1098.
- H2O + H+ + Biuret ⇌ CO2 + NH3 + Urea in the cytosol. Biuret amidohydrolase (EC 3.5.1.84), encoded by 1599__SBML_DOTHSBML_DOT__peg_._1202 or 1599__SBML_DOTHSBML_DOT__peg_._1629.
- 24 ATP + 24 D-Alanine + Isopentadecanoyllipoteichoic acid (n=24), linked, unsubstituted → 24 PPi + 24 AMP + 48 H+ + Isopentadecanoyllipoteichoic acid (n=24), linked, D-alanine substituted in the cytosol. isopentadecanoyl-lipoteichoic acid synthesis (n=24), unlinked, D-alanine substituted, encoded by 1599__SBML_DOTHSBML_DOT__peg_._452.
- NADH + H+ + 14-methyl-trans-pentadec-2-enoyl-ACP → NAD + 14-methyl-pentadecanoyl-ACP in the cytosol. 14-methyl-trans-pentadec-2-enoyl-ACP:NAD+ oxidoreductase (A-specific) (EC 1.3.1.0), encoded by 1599__SBML_DOTHSBML_DOT__peg_._936.
- ATP + NH3 + Undecaprenyl-diphospho-N-acetylmuramoyl-(N-acetylglucosamine)-L-alanyl-D-glutamyl-L-lysyl-D-alanyl-D-alanine → ADP + Phosphate + H+ + Undecaprenyl-diphospho-N-acetylmuramoyl-(N-acetylglucosamine)-L-alanyl-D-glutaminyl-L-lysyl-D-alanyl-D-alanine in the cytosol. Undecaprenyl-diphospho-N-acetylmuramoyl-(N-acetylglucosamine)- (EC 6.3.1.2), encoded by 1599__SBML_DOTHSBML_DOT__peg_._1453.
- NADH + H+ + 10-methyl-trans-undec-2-enoyl-ACP → NAD + 10-methyl-undecanoyl-ACP in the cytosol. 10-methyl-trans-undec-2-enoyl-ACP:NAD+ oxidoreductase (A-specific) (EC 1.3.1.0), encoded by 1599__SBML_DOTHSBML_DOT__peg_._936.
- Malonyl-acyl-carrierprotein- + 10-methyl-undecanoyl-ACP → CO2 + ACP + 12-methyl-3-oxo-tridecanoyl-ACP in the cytosol. 10-methyl-undecanoyl-ACP:malonyl-[acyl-carrier-protein] C-acyltransferase (decarboxylating) (EC 2.3.1.0), encoded by 1599__SBML_DOTHSBML_DOT__peg_._926 and 1599__SBML_DOTHSBML_DOT__peg_._930.
- NADH + H+ + 6-methyl-trans-hept-2-enoyl-ACP → NAD + 6-methyl-heptanoyl-ACP in the cytosol. 6-methyl-trans-hept-2-enoyl-ACP:NAD+ oxidoreductase (A-specific) (EC 1.3.1.0), encoded by 1599__SBML_DOTHSBML_DOT__peg_._936.
- Malonyl-acyl-carrierprotein- + 6-methyl-heptanoyl-ACP → CO2 + ACP + 8-methyl-3-oxo-nonanoyl-ACP in the cytosol. 6-methyl-heptanoyl-ACP:malonyl-[acyl-carrier-protein] C-acyltransferase (decarboxylating) (EC 2.3.1.0), encoded by 1599__SBML_DOTHSBML_DOT__peg_._926 and 1599__SBML_DOTHSBML_DOT__peg_._930.
- H+ + dATP + GMP ⇌ GDP + dADP in the cytosol. guanylate kinase (GMP:dATP), encoded by 1599__SBML_DOTHSBML_DOT__peg_._793.
- NAD + 5beta-Cholestane-3alpha,7alpha,26-triol ⇌ NADH + H+ + 3alpha,7alpha-Dihydroxy-5beta-cholestan-26-al in the cytosol. rxn03282 (EC 1.1.1.1), encoded by 1599__SBML_DOTHSBML_DOT__peg_._1036 or 1599__SBML_DOTHSBML_DOT__peg_._1852 or 1599__SBML_DOTHSBML_DOT__peg_._431 or 1599__SBML_DOTHSBML_DOT__peg_._601.
- → RNA transcription in the cytosol. RNA transcription, encoded by 1599__SBML_DOTHSBML_DOT__peg_._1376 and 1599__SBML_DOTHSBML_DOT__peg_._1887 and 1599__SBML_DOTHSBML_DOT__peg_._1922 and 1599__SBML_DOTHSBML_DOT__peg_._1923 and 1599__SBML_DOTHSBML_DOT__peg_._2036 and 1599__SBML_DOTHSBML_DOT__peg_._75 and 1599__SBML_DOTHSBML_DOT__peg_._76 and 1599__SBML_DOTHSBML_DOT__peg_._815 and 1599__SBML_DOTHSBML_DOT__peg_._996.
- CTP + 1,2-didodecanoyl-sn-glycerol 3-phosphate ⇌ PPi + H+ + CDP-1,2-didodecanoylglycerol in the cytosol. CDP-diacylglycerol synthetase (n-C12:0) (EC 2.7.7.41), encoded by 1599__SBML_DOTHSBML_DOT__peg_._1392.
- 24 ATP + 24 D-Alanine + Isotetradecanoyllipoteichoic acid (n=24), linked, unsubstituted → 24 PPi + 24 AMP + 48 H+ + Isotetradecanoyllipoteichoic acid (n=24), linked, D-alanine substituted in the cytosol. isotetradecanoyl-lipoteichoic acid synthesis (n=24), unlinked, D-alanine substituted, encoded by 1599__SBML_DOTHSBML_DOT__peg_._452.
- H2O + Ala-Leu → L-Alanine + L-Leucine in the cytosol. aminopeptidase (EC 3.4.13.18), encoded by 1599__SBML_DOTHSBML_DOT__peg_._1655.
- NAD + Secondary alcohol ⇌ NADH + H+ + Ketone in the cytosol. Secondary_alcohol:NAD+ oxidoreductase (EC 1.1.1.1), encoded by 1599__SBML_DOTHSBML_DOT__peg_._1036 or 1599__SBML_DOTHSBML_DOT__peg_._1852 or 1599__SBML_DOTHSBML_DOT__peg_._431 or 1599__SBML_DOTHSBML_DOT__peg_._601.
- 24 UDP-glucose + Myristoyllipoteichoic acid (n=24), linked, unsubstituted ⇌ 24 UDP + Myristoyllipoteichoic acid (n=24), linked, glucose substituted in the cytosol. myristoyl-lipoteichoic acid synthesis (n=24), linked, glucose substituted (EC 2.4.1.52), encoded by 1599__SBML_DOTHSBML_DOT__peg_._1713.
- → Protein biosynthesis in the cytosol. Protein biosynthesis, encoded by (1599__SBML_DOTHSBML_DOT__peg_._1465 or 1599__SBML_DOTHSBML_DOT__peg_._1824) and (1599__SBML_DOTHSBML_DOT__peg_._1509 or 1599__SBML_DOTHSBML_DOT__peg_._687) and (1599__SBML_DOTHSBML_DOT__peg_._1900 or 1599__SBML_DOTHSBML_DOT__peg_._319) and 1599__SBML_DOTHSBML_DOT__peg_._1025 and 1599__SBML_DOTHSBML_DOT__peg_._11 and 1599__SBML_DOTHSBML_DOT__peg_._1154 and 1599__SBML_DOTHSBML_DOT__peg_._1181 and 1599__SBML_DOTHSBML_DOT__peg_._1182 and 1599__SBML_DOTHSBML_DOT__peg_._1398 and 1599__SBML_DOTHSBML_DOT__peg_._1510 and 1599__SBML_DOTHSBML_DOT__peg_._1529 and 1599__SBML_DOTHSBML_DOT__peg_._1530 and 1599__SBML_DOTHSBML_DOT__peg_._1533 and 1599__SBML_DOTHSBML_DOT__peg_._1553 and 1599__SBML_DOTHSBML_DOT__peg_._1567 and 1599__SBML_DOTHSBML_DOT__peg_._1685 and 1599__SBML_DOTHSBML_DOT__peg_._1686 and 1599__SBML_DOTHSBML_DOT__peg_._1687 and 1599__SBML_DOTHSBML_DOT__peg_._1740 and 1599__SBML_DOTHSBML_DOT__peg_._1745 and 1599__SBML_DOTHSBML_DOT__peg_._1774 and 1599__SBML_DOTHSBML_DOT__peg_._1805 and 1599__SBML_DOTHSBML_DOT__peg_._1814 and 1599__SBML_DOTHSBML_DOT__peg_._1818 and 1599__SBML_DOTHSBML_DOT__peg_._1829 and 1599__SBML_DOTHSBML_DOT__peg_._1871 and 1599__SBML_DOTHSBML_DOT__peg_._1872 and 1599__SBML_DOTHSBML_DOT__peg_._1886 and 1599__SBML_DOTHSBML_DOT__peg_._1888 and 1599__SBML_DOTHSBML_DOT__peg_._1889 and 1599__SBML_DOTHSBML_DOT__peg_._1890 and 1599__SBML_DOTHSBML_DOT__peg_._1894 and 1599__SBML_DOTHSBML_DOT__peg_._1895 and 1599__SBML_DOTHSBML_DOT__peg_._1896 and 1599__SBML_DOTHSBML_DOT__peg_._1897 and 1599__SBML_DOTHSBML_DOT__peg_._1898 and 1599__SBML_DOTHSBML_DOT__peg_._1899 and 1599__SBML_DOTHSBML_DOT__peg_._1901 and 1599__SBML_DOTHSBML_DOT__peg_._1902 and 1599__SBML_DOTHSBML_DOT__peg_._1903 and 1599__SBML_DOTHSBML_DOT__peg_._1904 and 1599__SBML_DOTHSBML_DOT__peg_._1905 and 1599__SBML_DOTHSBML_DOT__peg_._1906 and 1599__SBML_DOTHSBML_DOT__peg_._1907 and 1599__SBML_DOTHSBML_DOT__peg_._1908 and 1599__SBML_DOTHSBML_DOT__peg_._1909 and 1599__SBML_DOTHSBML_DOT__peg_._1910 and 1599__SBML_DOTHSBML_DOT__peg_._1911 and 1599__SBML_DOTHSBML_DOT__peg_._1912 and 1599__SBML_DOTHSBML_DOT__peg_._1913 and 1599__SBML_DOTHSBML_DOT__peg_._1914 and 1599__SBML_DOTHSBML_DOT__peg_._1917 and 1599__SBML_DOTHSBML_DOT__peg_._1918 and 1599__SBML_DOTHSBML_DOT__peg_._1951 and 1599__SBML_DOTHSBML_DOT__peg_._2037 and 1599__SBML_DOTHSBML_DOT__peg_._343 and 1599__SBML_DOTHSBML_DOT__peg_._379 and 1599__SBML_DOTHSBML_DOT__peg_._440 and 1599__SBML_DOTHSBML_DOT__peg_._7 and 1599__SBML_DOTHSBML_DOT__peg_._778 and 1599__SBML_DOTHSBML_DOT__peg_._780 and 1599__SBML_DOTHSBML_DOT__peg_._797 and 1599__SBML_DOTHSBML_DOT__peg_._804 and 1599__SBML_DOTHSBML_DOT__peg_._823 and 1599__SBML_DOTHSBML_DOT__peg_._827 and 1599__SBML_DOTHSBML_DOT__peg_._865 and 1599__SBML_DOTHSBML_DOT__peg_._878 and 1599__SBML_DOTHSBML_DOT__peg_._9 and 1599__SBML_DOTHSBML_DOT__peg_._957 and 1599__SBML_DOTHSBML_DOT__peg_._962 and 1599__SBML_DOTHSBML_DOT__peg_._976 and 1599__SBML_DOTHSBML_DOT__peg_._977 and 1599__SBML_DOTHSBML_DOT__peg_._985 and 1599__SBML_DOTHSBML_DOT__peg_._992 and 1599__SBML_DOTHSBML_DOT__peg_._993.
- CTP + 1,2-dihexadec-9-enoyl-sn-glycerol 3-phosphate ⇌ PPi + H+ + CDP-1,2-dihexadec-9-enoylglycerol in the cytosol. CDP-diacylglycerol synthetase (n-C16:1) (EC 2.7.7.41), encoded by 1599__SBML_DOTHSBML_DOT__peg_._1392.
- H2O + GM2 ⇌ Neu5Ac + GA2 in the cytosol. rxn06752 (EC 3.2.1.18), encoded by 1599__SBML_DOTHSBML_DOT__peg_._1292.
- Neu5Ac + LacCer ⇌ H2O + GM3 in the cytosol. rxn06394 (EC 3.2.1.18), encoded by 1599__SBML_DOTHSBML_DOT__peg_._1292.
- H2O + GT1b ⇌ Neu5Ac + GD1b in the cytosol. rxn03467 (EC 3.2.1.18), encoded by 1599__SBML_DOTHSBML_DOT__peg_._1292.
- Neu5Ac + GM1 ⇌ H2O + GD1a in the cytosol. rxn06760 (EC 3.2.1.18), encoded by 1599__SBML_DOTHSBML_DOT__peg_._1292.
- CMP-N-acetylneuraminate + GD1a ⇌ CMP + H+ + GT1b in the cytosol. rxn03185 (EC 2.4.99.8), encoded by 1599__SBML_DOTHSBML_DOT__peg_._787.
- CMP-N-acetylneuraminate + GM1 ⇌ CMP + H+ + GD1b in the cytosol. rxn06759 (EC 2.4.99.8), encoded by 1599__SBML_DOTHSBML_DOT__peg_._787.
- CTP + 1,2-dianteisopentadecanoyl-sn-glycerol 3-phosphate ⇌ PPi + H+ + CDP-1,2-dianteisopentadecanoylglycerol in the cytosol. anteisopentadecanoyl-phosphatidate cytidylyltransferase (EC 2.7.7.41), encoded by 1599__SBML_DOTHSBML_DOT__peg_._1392.
- 24 ATP + 24 D-Alanine + Palmitoyllipoteichoic acid (n=24), linked, unsubstituted → 24 PPi + 24 AMP + 48 H+ + Palmitoyllipoteichoic acid (n=24), linked, D-alanine substituted in the cytosol. palmitoyl-lipoteichoic acid synthesis (n=24), unlinked, D-alanine substituted, encoded by 1599__SBML_DOTHSBML_DOT__peg_._452.
- 24 ATP + 24 D-Alanine + Isohexadecanoyllipoteichoic acid (n=24), linked, unsubstituted → 24 PPi + 24 AMP + 48 H+ + Isohexadecanoyllipoteichoic acid (n=24), linked, D-alanine substituted in the cytosol. isohexadecanoyl-lipoteichoic acid synthesis (n=24), unlinked, D-alanine substituted, encoded by 1599__SBML_DOTHSBML_DOT__peg_._452.
- 24 UDP-glucose + Anteisopentadecanoyllipoteichoic acid (n=24), linked, unsubstituted ⇌ 24 UDP + Anteisopentadecanoyllipoteichoic acid (n=24), linked, glucose substituted in the cytosol. anteisopentadecanoyl-lipoteichoic acid synthesis (n=24), linked, glucose substituted (EC 2.4.1.52), encoded by 1599__SBML_DOTHSBML_DOT__peg_._1713.
- UDP-glucosamine ⇌ UDP-galactosamine in the cytosol. UDPglucosamine 4-epimerase (EC 5.1.3.16), encoded by 1599__SBML_DOTHSBML_DOT__peg_._1411 or 1599__SBML_DOTHSBML_DOT__peg_._874.
- H2O + Arbutin-6P ⇌ D-glucose-6-phosphate + Quinol in the cytosol. Arbutin 6-phosphate glucohydrolase (EC 3.2.1.86), encoded by 1599__SBML_DOTHSBML_DOT__peg_._1293 or 1599__SBML_DOTHSBML_DOT__peg_._1294 or 1599__SBML_DOTHSBML_DOT__peg_._1671.
- H2O + Salicin-6P → D-glucose-6-phosphate + Saligenin in the cytosol. 6-phospho-beta-glucosidase, encoded by 1599__SBML_DOTHSBML_DOT__peg_._1293 or 1599__SBML_DOTHSBML_DOT__peg_._1294 or 1599__SBML_DOTHSBML_DOT__peg_._1671.
- Citrate ⇌ Acetate + Oxaloacetate in the cytosol. citrate oxaloacetate-lyase (forming acetate from the pro-S carboxymethyl group of citrate) (EC 4.1.3.6), encoded by 1599__SBML_DOTHSBML_DOT__peg_._1348 or 1599__SBML_DOTHSBML_DOT__peg_._1347 or 1599__SBML_DOTHSBML_DOT__peg_._1349.
- ATP + Phycite ⇌ ADP + D-Erythritol 4-phosphate in the cytosol. ATP:erythritol 4-phosphotransferase (EC 2.7.1.27), encoded by 1599__SBML_DOTHSBML_DOT__peg_._758.
- hexadecanoyl-acp + Malonyl-acyl-carrierprotein- → CO2 + ACP + 3-Oxooctodecanoyl-ACP in the cytosol. 3-Oxooctodecanoyl-ACP:malonyl-[acyl-carrier-protein] C-acyltransferase (decarboxylating) (EC 2.3.1.0), encoded by 1599__SBML_DOTHSBML_DOT__peg_._926 and 1599__SBML_DOTHSBML_DOT__peg_._930.
- H2O + 5-Hydroxyisourate → CO2 + H+ + (R)-Allantoin in the cytosol. rxn04132, no gene assigned.
- 24 ATP + 24 D-Alanine + Anteisopentadecanoyllipoteichoic acid (n=24), linked, unsubstituted → 24 PPi + 24 AMP + 47 H+ + Anteisopentadecanoyllipoteichoic acid (n=24), linked, D-alanine substituted in the cytosol. anteisopentadecanoyl-lipoteichoic acid synthesis (n=24), unlinked, D-alanine substituted, encoded by 1599__SBML_DOTHSBML_DOT__peg_._452.
- H2O + Se-Adenosylselenohomocysteine ⇌ Adenosine + Selenohomocysteine in the cytosol. Se-Adenosylselenohomocysteine hydrolase (EC 3.3.1.1), encoded by 1599__SBML_DOTHSBML_DOT__peg_._183 or 1599__SBML_DOTHSBML_DOT__peg_._2005.
- ATP + Protein histidine ⇌ ADP + H+ + Protein N-pros-phosphohistidine in the cytosol. ATP:protein-L-histidine N(pi)-phosphotransferase (EC 2.7.13.1), encoded by 1599__SBML_DOTHSBML_DOT__peg_._1429 or 1599__SBML_DOTHSBML_DOT__peg_._1815 or 1599__SBML_DOTHSBML_DOT__peg_._205.
- 24 UDP-glucose + Isotetradecanoyllipoteichoic acid (n=24), linked, unsubstituted ⇌ 24 UDP + Isotetradecanoyllipoteichoic acid (n=24), linked, glucose substituted in the cytosol. isotetradecanoyl-lipoteichoic acid synthesis (n=24), linked, glucose substituted (EC 2.4.1.52), encoded by 1599__SBML_DOTHSBML_DOT__peg_._1713.
- CTP + 1,2-dioctadec-11-enoyl-sn-glycerol 3-phosphate ⇌ PPi + H+ + CDP-1,2-dioctadec-11-enoylglycerol in the cytosol. CDP-diacylglycerol synthetase (n-C18:1) (EC 2.7.7.41), encoded by 1599__SBML_DOTHSBML_DOT__peg_._1392.
- CMP-N-acetylneuraminate + GM2 ⇌ CMP + H+ + GD2 in the cytosol. rxn06750 (EC 2.4.99.8), encoded by 1599__SBML_DOTHSBML_DOT__peg_._787.
- CTP + 1,2-dihexadecanoyl-sn-glycerol 3-phosphate ⇌ PPi + H+ + CDP-1,2-dihexadecanoylglycerol in the cytosol. CDP-diacylglycerol synthetase (n-C16:0) (EC 2.7.7.41), encoded by 1599__SBML_DOTHSBML_DOT__peg_._1392.
- NADH + H+ + 4-methyl-trans-pent-2-enoyl-ACP → NAD + 4-methyl-pentanoyl-ACP in the cytosol. 4-methyl-trans-pent-2-enoyl-ACP:NAD+ oxidoreductase (A-specific) (EC 1.3.1.0), encoded by 1599__SBML_DOTHSBML_DOT__peg_._936.
- Malonyl-acyl-carrierprotein- + 4-methyl-pentanoyl-ACP → CO2 + ACP + 6-methyl-3-oxo-heptanoyl-ACP in the cytosol. 4-methyl-pentanoyl-ACP:malonyl-[acyl-carrier-protein] C-acyltransferase (decarboxylating) (EC 2.3.1.0), encoded by 1599__SBML_DOTHSBML_DOT__peg_._926 and 1599__SBML_DOTHSBML_DOT__peg_._930.
- NADH + H+ + 12-methyl-trans-tridec-2-enoyl-ACP → NAD + 12-methyl-tridecanoyl-ACP in the cytosol. 12-methyl-trans-tridec-2-enoyl-ACP:NAD+ oxidoreductase (A-specific) (EC 1.3.1.0), encoded by 1599__SBML_DOTHSBML_DOT__peg_._936.
- Malonyl-acyl-carrierprotein- + 12-methyl-tridecanoyl-ACP → CO2 + ACP + 14-methyl-3-oxo-pentadecanoyl-ACP in the cytosol. 12-methyl-tridecanoyl-ACP:malonyl-[acyl-carrier-protein] C-acyltransferase (decarboxylating) (EC 2.3.1.0), encoded by 1599__SBML_DOTHSBML_DOT__peg_._926 and 1599__SBML_DOTHSBML_DOT__peg_._930.
- Protein serine ⇌ [Protein]-D-serine in the cytosol. [Protein]-L-serine epimerase (EC 5.1.1.16), encoded by 1599__SBML_DOTHSBML_DOT__peg_._463.
- ADP + ribose-5-phosphate ⇌ Phosphate + ADPribose in the cytosol. ADP:D-ribose-5-phosphate adenylyltransferase (EC 2.7.7.35), encoded by 1599__SBML_DOTHSBML_DOT__peg_._1636 or 1599__SBML_DOTHSBML_DOT__peg_._1714.
- CMP-N-acetylneuraminate + alpha-N-Acetylneuraminyl-2,3-beta-D-galactosyl-R ⇌ CMP + H+ + alpha-N-Acetylneuraminyl-2,8-alpha-N-acetylneuraminyl-2,3-beta-D- galactosyl-R in the cytosol. CMP-N-acetylneuraminate:alpha-N-acetylneuraminyl-2,3-beta-D-galactoside alpha-2,8-N-acetylneuraminyltransferase (EC 2.4.99.8), encoded by 1599__SBML_DOTHSBML_DOT__peg_._787.
- H2O + S-Methyl-3-phospho-1-thio-D-glycerate ⇌ Phosphate + H+ + S-Methyl-1-thio-D-glycerate in the cytosol. S-Methyl-3-phospho-1-thio-D-glycerate phosphohydrolase (EC 3.1.3.14), encoded by 1599__SBML_DOTHSBML_DOT__peg_._22.
- 24 UDP-glucose + Isohexadecanoyllipoteichoic acid (n=24), linked, unsubstituted ⇌ 24 UDP + Isohexadecanoyllipoteichoic acid (n=24), linked, glucose substituted in the cytosol. isohexadecanoyl-lipoteichoic acid synthesis (n=24), linked, glucose substituted (EC 2.4.1.52), encoded by 1599__SBML_DOTHSBML_DOT__peg_._1713.
- 3-Lysolecithin ⇌ 2-Lysolecithin in the cytosol. Lysolecithin 2,3-acylmutase (EC 5.4.1.1), encoded by 1599__SBML_DOTHSBML_DOT__peg_._1490 or 1599__SBML_DOTHSBML_DOT__peg_._577.
- CTP + 1,2-diisopentadecanoyl-sn-glycerol 3-phosphate ⇌ PPi + H+ + CDP-1,2-diisopentadecanoylglycerol in the cytosol. isopentadecanoyl-phosphatidate cytidylyltransferase (EC 2.7.7.41), encoded by 1599__SBML_DOTHSBML_DOT__peg_._1392.
- NAD + Dihydrolipoamide ⇌ NADH + H+ + Lipoamide in the cytosol. Dihydrolipoamide:NAD+ oxidoreductase (EC 1.8.1.4), encoded by 1599__SBML_DOTHSBML_DOT__peg_._1197 or 1599__SBML_DOTHSBML_DOT__peg_._2077.
- H2O + cellobiose 6-phoshate → D-Glucose + D-glucose-6-phosphate in the cytosol. 6-phospho-beta-D-glucosyl-(1->4)-D-glucose 6-phosphoglucohydrolase (EC 3.2.1.86), encoded by (1599__SBML_DOTHSBML_DOT__peg_._1293 or 1599__SBML_DOTHSBML_DOT__peg_._1294 or 1599__SBML_DOTHSBML_DOT__peg_._1671) or (1599__SBML_DOTHSBML_DOT__peg_._1293 or 1599__SBML_DOTHSBML_DOT__peg_._1294 or 1599__SBML_DOTHSBML_DOT__peg_._1671).
- NADH + H+ + 8-methyl-trans-non-2-enoyl-ACP → NAD + 8-methyl-nonanoyl-ACP in the cytosol. 8-methyl-trans-non-2-enoyl-ACP:NAD+ oxidoreductase (A-specific) (EC 1.3.1.0), encoded by 1599__SBML_DOTHSBML_DOT__peg_._936.
- Malonyl-acyl-carrierprotein- + 8-methyl-nonanoyl-ACP → CO2 + ACP + 10-methyl-3-oxo-undecanoyl-ACP in the cytosol. 8-methyl-nonanoyl-ACP:malonyl-[acyl-carrier-protein] C-acyltransferase (decarboxylating) (EC 2.3.1.0), encoded by 1599__SBML_DOTHSBML_DOT__peg_._926 and 1599__SBML_DOTHSBML_DOT__peg_._930.
- ATP + NH3 + Undecaprenyl-diphospho-N-acetylmuramoyl--N-acetylglucosamine-L-ala-D-glu-meso-2-6-diaminopimeloyl-D-ala-D-ala → ADP + Phosphate + H+ + Undecaprenyl-diphospho-N-acetylmuramoyl-(N-acetylglucosamine)-L-alanyl-D-glutaminyl-meso-2,6-diaminopimeloyl-D-alanyl-D-alanine in the cytosol. Undecaprenyl-diphospho-N-acetylmuramoyl-(N-acetylglucosamine)- (EC 6.3.1.2), encoded by 1599__SBML_DOTHSBML_DOT__peg_._1453.
- AMP + Triphosphate ⇌ ADP + PPi in the cytosol. adenylate kinase (Inorganic triphosphate), encoded by 1599__SBML_DOTHSBML_DOT__peg_._1892.
- H2O + 5-Hydroxyisourate → CO2 + H+ + Allantoin in the cytosol. rxn04133, no gene assigned.
- H2O2 + trdrd → 2 H2O + trdox in the cytosol. hydrogen peroxide reductase (thioredoxin) (EC 1.11.1.-), encoded by Thioredoxin or Thioredoxin.
- NADH + H+ + trans-Octodec-2-enoyl-ACP → NAD + Octodecanoyl-ACP in the cytosol. trans-Octodec-2-enoyl-ACP:NAD+ oxidoreductase (A-specific) (EC 1.3.1.0), encoded by 1599__SBML_DOTHSBML_DOT__peg_._936.
- CTP + 1,2-ditetradecanoyl-sn-glycerol 3-phosphate ⇌ PPi + H+ + CDP-1,2-ditetradecanoylglycerol in the cytosol. CDP-diacylglycerol synthetase (n-C14:0) (EC 2.7.7.41), encoded by 1599__SBML_DOTHSBML_DOT__peg_._1392.
- 2-Dehydropantoate ⇌ Formaldehyde + 3-Methyl-2-oxobutanoate in the cytosol. 2-dehydropantoate formaldehyde-lyase (3-methyl-2-oxobutanoate-forming) (EC 2.1.2.11, 4.1.2.12), encoded by 1599__SBML_DOTHSBML_DOT__peg_._772.
- 45 CDPglycerol + N-Acetyl-beta-D-mannosaminyl-1,4-N-acetyl-D- glucosaminyldiphosphoundecaprenol → 45 CMP + 45 H+ + Prenol-45n teichoic acid in the cytosol. CDP-glycerol:poly(glycerophosphate) glycerophosphotransferase (EC 2.7.8.12), no gene assigned.
- 45 UDP-glucose + Prenol-45n teichoic acid ⇌ 45 UDP + Prenol-45n teichoic acid-glucose substituted in the cytosol. Poly(glycerol-phosphate) alpha-glucosyltransferase (EC 2.4.1.52), encoded by 1599__SBML_DOTHSBML_DOT__peg_._1713.
- 45 ATP + 45 D-Alanine + Prenol-45n teichoic acid → 45 PPi + 45 AMP + 90 H+ + Prenol-45n teichoic acid-alanine substituted in the cytosol. D-alanine-poly(phosphoribitol) ligase (EC 6.1.1.13), encoded by 1599__SBML_DOTHSBML_DOT__peg_._449 and 1599__SBML_DOTHSBML_DOT__peg_._450 and 1599__SBML_DOTHSBML_DOT__peg_._452.
- Isopentenyldiphosphate + all-trans-Hexaprenyl diphosphate → PPi + H+ + all-trans-Heptaprenyl diphosphate in the cytosol. trans-hexaprenyltranstransferase (EC 2.5.1.-, 2.5.1.30), no gene assigned.
- Isopentenyldiphosphate + all-trans-Heptaprenyl diphosphate → PPi + H+ + Farnesylfarnesylgeraniol in the cytosol. rxn12008 (EC 2.5.1.-), no gene assigned.
- O2 + 2-Octaprenyl-6-methoxyphenol → H2O + 2-Octaprenyl-6-methoxy-1,4-benzoquinone in the cytosol. 2-octaprenyl-6-methoxyphenol hydroxylase, no gene assigned.
- H+ + Glycerophosphoethanolamine + ocdca → H2O + 2-Acyl-sn-glycero-3-phosphoethanolamine (n-C18:0) in the cytosol. Lysophospholipase L2 (2-acylglycerophosphoethanolamine, n-C18:0) (EC 3.1.1.5), no gene assigned.
- H+ + ocdca + 2-Acyl-sn-glycero-3-phosphoethanolamine (n-C18:0) → H2O + phosphatidylethanolamine dioctadecanoyl in the cytosol. Phospholipase A1 (phosphatidylethanolamine, n-C18:0) (periplasm) (EC 3.1.1.32), no gene assigned.
- H+ + ocdca + Glycerophosphoglycerol → H2O + 1-Acyl-sn-glycero-3-phosphoglycerol octadecanoyl in the cytosol. Lysophospholipase L1 (2-acylglycerophosphoglycerol, n-C18:0) (periplasm) (EC 3.1.1.5), no gene assigned.
- H+ + ocdca + 1-Acyl-sn-glycero-3-phosphoglycerol octadecanoyl → H2O + Phosphatidylglycerol dioctadecanoyl in the cytosol. Phospholipase A2 (phosphatidylglycerol, n-C18:0) (periplasm) (EC 3.1.1.4), no gene assigned.
- 2 Phosphatidylglycerol dioctadecanoyl → Glycerol + Stearoylcardiolipin (B. subtilis) in the cytosol. stearoyl-cardiolipin synthase, no gene assigned.
- H2O + Adenosine 3-5-bisphosphate → Phosphate + AMP in the cytosol. Adenosine 3',5'-bisphosphate 3'-phosphohydrolase (EC 3.1.3.7), no gene assigned.
- H2O + 30 UDP-glucose + 30 UDP-N-acetyl-D-galactosamine → 30 UDP + 30 H+ + 30 UMP + tcam in the cytosol. TECA4S, no gene assigned.
- FADH2 + Tiglyl-CoA → FAD + H+ + 2-Methylbutyryl-CoA in the cytosol. Branched-chain acyl-CoA dehydrogenase (EC 1.3.99.12), no gene assigned.
- O2 + 2 2-Octaprenylphenol → 2 2-Octaprenyl-6-hydroxyphenol in the cytosol. 2-octaprenylphenol hydroxylase, no gene assigned.
- ATP + H2CO3 + Holo-[carboxylase] ⇌ ADP + Phosphate + H+ + Carboxybiotin-carboxyl-carrier protein in the cytosol. biotin-carboxyl-carrier-protein:carbon-dioxide ligase (ADP-forming) (EC 6.3.4.14), encoded by 1599__SBML_DOTHSBML_DOT__peg_._1356 and 1599__SBML_DOTHSBML_DOT__peg_._931 and 1599__SBML_DOTHSBML_DOT__peg_._933.
- Acetyl-CoA + Carboxybiotin-carboxyl-carrier protein → Malonyl-CoA + Holo-[carboxylase] in the cytosol. Acetyl-CoA:carbon-dioxide ligase (ADP-forming) (EC 6.4.1.2), encoded by 1599__SBML_DOTHSBML_DOT__peg_._934 and 1599__SBML_DOTHSBML_DOT__peg_._935.
- NADH + H+ + Menaquinone 8 → NAD + Menaquinol 8 in the cytosol. NADH dehydrogenase (menaquinone-8 & 0 protons) (EC 1.6.5.3), encoded by 1599__SBML_DOTHSBML_DOT__peg_._255 or 1599__SBML_DOTHSBML_DOT__peg_._364.
- L-Lactate + Menaquinone 8 → Pyruvate + Menaquinol 8 in the cytosol. L-Lactate dehydrogenase (menaquinone) (EC 1.1.2.3), encoded by 1599__SBML_DOTHSBML_DOT__peg_._1752 or 1599__SBML_DOTHSBML_DOT__peg_._500.
- S-Adenosyl-homocysteine + H+ + Menaquinone 7 → S-Adenosyl-L-methionine + 2dmmq7 in the cytosol. S-adenosylmethione:2-demthylmenaquinone methyltransferase (menaquinone 7), no gene assigned.
- S-Adenosyl-L-methionine + 2-Demethylmenaquinone 8 → S-Adenosyl-homocysteine + H+ + Menaquinone 8 in the cytosol. S-adenosylmethione:2-demethylmenaquinone methyltransferase, no gene assigned.
- NADH + CO2 + PPi + H+ + 2dmmq7 → NAD + 1-4-Dihydroxy-2-naphthoate + all-trans-Heptaprenyl diphosphate in the cytosol. 1,4-dihydroxy-2-naphthoate octaprenyltransferase, no gene assigned.